Transport in an organism or community that the file does not name (part 2 of 2)
Subsystem of NT5068 (franciscozorrilla/melanie_screen_GEMs), a genome-scale metabolic model of an organism or community that the file does not name. It holds 153 reactions and 154 genes.
The model file names no subsystems; reactions are grouped by the subsystem or pathway that their identifiers have in BiGG, VMH, KEGG or MetaCyc, so a group may be only a fragment of its pathway.

68. Hexadecanoate transport via proton symport (HDCAt2pp)
   H+ [periplasm] + Hexadecanoate (n-C16:0) [periplasm] -> H+ [cytosol] + Hexadecanoate (n-C16:0) [cytosol]

69. Hexanesulfonate transport via ABC system (HEXSabc)
   ATP [cytosol] + H2O [cytosol] + Hexanesulfonate [extracellular space] -> ADP [cytosol] + H+ [cytosol] + Phosphate [cytosol] + Hexanesulfonate [cytosol]
   Genes: NZ_CP019962_1_2586

70. Mercury transport (HGt)
   Hg2+ [extracellular space] <-> Hg2+ [cytosol]

71. L-histidine transport via ABC system (HISabc), EC 3.6.3.21
   ATP [cytosol] + H2O [cytosol] + L-Histidine [extracellular space] -> ADP [cytosol] + H+ [cytosol] + L-Histidine [cytosol] + Phosphate [cytosol]
   Genes: NZ_CP019962_1_3913

72. Hydroquinone transport inout via proton symport (HQNt6)
   H+ [extracellular space] + Hydroquinone [extracellular space] <-> H+ [cytosol] + Hydroquinone [cytosol]

73. Indoleacetaldehyde transport  extracellular (ID3ACALDt)
   Indole 3 acetaldehyde [cytosol] <-> Indole 3 acetaldehyde [extracellular space]

74. L-isoleucine transport via ABC system (ILEabc)
   ATP [cytosol] + H2O [cytosol] + L-Isoleucine [extracellular space] -> ADP [cytosol] + H+ [cytosol] + L-Isoleucine [cytosol] + Phosphate [cytosol]
   Genes: (NZ_CP019962_1_1741 and NZ_CP019962_1_1742) or (NZ_CP019962_1_1739 and NZ_CP019962_1_1740 and NZ_CP019962_1_1741 and NZ_CP019962_1_1742 and NZ_CP019962_1_1743)

75. L isoleucine reversible transport via proton symport (ILEt2r)
   H+ [extracellular space] + L-Isoleucine [extracellular space] <-> H+ [cytosol] + L-Isoleucine [cytosol]
   Genes: NZ_CP019962_1_552 or (NZ_CP019962_1_3286 and NZ_CP019962_1_3287)

76. Inosine transport in via proton symport (INSt2)
   H+ [extracellular space] + Inosine [extracellular space] -> H+ [cytosol] + Inosine [cytosol]

77. Inositol transport in via ABC transport (INSTabc)
   ATP [cytosol] + H2O [cytosol] + Myo-Inositol [extracellular space] -> ADP [cytosol] + H+ [cytosol] + Myo-Inositol [cytosol] + Phosphate [cytosol]
   Genes: NZ_CP019962_1_495

78. Inositol transport in via proton symport (INSTt2)
   H+ [extracellular space] + Myo-Inositol [extracellular space] <-> H+ [cytosol] + Myo-Inositol [cytosol]

79. Isethionate transport via ABC system (ISTNTabc)
   ATP [cytosol] + H2O [cytosol] + Isethionate [extracellular space] -> ADP [cytosol] + H+ [cytosol] + Phosphate [cytosol] + Isethionate [cytosol]
   Genes: NZ_CP019962_1_2586

80. Potassium ABC transporter (Kabc), EC 3.6.3.12
   ATP [cytosol] + H2O [cytosol] + Potassium [extracellular space] -> ADP [cytosol] + H+ [cytosol] + Potassium [cytosol] + Phosphate [cytosol]
   Genes: NZ_CP019962_1_2948 or (NZ_CP019962_1_2947 and NZ_CP019962_1_2948) or (NZ_CP019962_1_2634 and NZ_CP019962_1_2635 and NZ_CP019962_1_2636)

81. Potassium transport via uniport (facilitated diffusion) (Kt1)
   Potassium [extracellular space] -> Potassium [cytosol]
   Genes: NZ_CP019962_1_3339

82. Lactose transport via ABC system (import) (LCTSabc)
   ATP [cytosol] + H2O [cytosol] + Lactose [extracellular space] -> ADP [cytosol] + H+ [cytosol] + Lactose [cytosol] + Phosphate [cytosol]
   Genes: NZ_CP019962_1_1347

83. Cysteate transport via ABC system (LCYSTabc)
   ATP [cytosol] + H2O [cytosol] + L-Cysteate [extracellular space] -> ADP [cytosol] + H+ [cytosol] + Phosphate [cytosol] + L-Cysteate [cytosol]
   Genes: NZ_CP019962_1_2586

84. L-leucine transport via ABC system (LEUabc)
   ATP [cytosol] + H2O [cytosol] + L-Leucine [extracellular space] -> ADP [cytosol] + H+ [cytosol] + L-Leucine [cytosol] + Phosphate [cytosol]
   Genes: (NZ_CP019962_1_1741 and NZ_CP019962_1_1742) or (NZ_CP019962_1_1739 and NZ_CP019962_1_1740 and NZ_CP019962_1_1741 and NZ_CP019962_1_1742 and NZ_CP019962_1_1743)

85. L leucine reversible transport via proton symport (LEUt2r)
   H+ [extracellular space] + L-Leucine [extracellular space] <-> H+ [cytosol] + L-Leucine [cytosol]
   Genes: NZ_CP019962_1_552 or (NZ_CP019962_1_3286 and NZ_CP019962_1_3287)

86. L-leucine transport in via sodium symport (LEUt4rpp)
   L-Leucine [periplasm] + Sodium [periplasm] <-> L-Leucine [cytosol] + Sodium [cytosol]

87. Laminoribiose transport via ABC-transporter (LMN2abc)
   ATP [cytosol] + H2O [cytosol] + Laminaribiose [extracellular space] -> ADP [cytosol] + H+ [cytosol] + Phosphate [cytosol] + Laminaribiose [cytosol]

88. Malate HNa lactate antiporter (MALt10)
   L-Lactate [cytosol] + Sodium [cytosol] + 2 H+ [extracellular space] + L-Malate [extracellular space] -> 2 H+ [cytosol] + L-Malate [cytosol] + L-Lactate [extracellular space] + Sodium [extracellular space]
   Genes: NZ_CP019962_1_904

89. L malate reversible transport via proton symport (MALt2r)
   H+ [extracellular space] + L-Malate [extracellular space] <-> H+ [cytosol] + L-Malate [cytosol]
   Genes: NZ_CP019962_1_2749

90. Malate transport via diffusion (periplasm to cytosol) (MALtpp)
   H+ [periplasm] + L-Malate [periplasm] <-> H+ [cytosol] + L-Malate [cytosol]

91. Na+/malate symporter (MALt5)
   L-Malate [extracellular space] + Sodium [extracellular space] -> L-Malate [periplasm] + Sodium [periplasm]
   Genes: NZ_CP019962_1_756

92. Maltose transport via ABC system (MALTabc), EC 3.6.3.19
   ATP [cytosol] + H2O [cytosol] + Maltose [extracellular space] -> ADP [cytosol] + H+ [cytosol] + Maltose [cytosol] + Phosphate [cytosol]
   Genes: NZ_CP019962_1_495

93. Maltose transport via PEP:Pyr PTS (MALTpts)
   Phosphoenolpyruvate [cytosol] + Maltose [extracellular space] -> Maltose 6'-phosphate [cytosol] + Pyruvate [cytosol]
   Genes: (NZ_CP019962_1_2335 and NZ_CP019962_1_2336) or (NZ_CP019962_1_2335 and NZ_CP019962_1_2336 and NZ_CP019962_1_2662)

94. MAN6P transport inout via proton symport (MAN6Pt6)
   H+ [extracellular space] + D-Mannose 6-phosphate [extracellular space] <-> H+ [cytosol] + D-Mannose 6-phosphate [cytosol]

95. D-mannose transport via PEP:Pyr PTS (MANpts)
   Phosphoenolpyruvate [cytosol] + D-Mannose [extracellular space] -> D-Mannose 6-phosphate [cytosol] + Pyruvate [cytosol]
   Genes: NZ_CP019962_1_2335 and NZ_CP019962_1_2336

96. L-methionine transport via ABC system (METabc)
   ATP [cytosol] + H2O [cytosol] + L-Methionine [extracellular space] -> ADP [cytosol] + H+ [cytosol] + L-Methionine [cytosol] + Phosphate [cytosol]
   Genes: NZ_CP019962_1_392 or (NZ_CP019962_1_2483 and NZ_CP019962_1_2484) or (NZ_CP019962_1_2483 and NZ_CP019962_1_2484 and NZ_CP019962_1_2485)

97. L methionine S oxide transport via ABC system (METSabc)
   ATP [cytosol] + H2O [cytosol] + L Methionine S oxide [extracellular space] -> ADP [cytosol] + H+ [cytosol] + Phosphate [cytosol] + L Methionine S oxide [cytosol]
   Genes: NZ_CP019962_1_392 or (NZ_CP019962_1_2483 and NZ_CP019962_1_2484 and NZ_CP019962_1_2485)

98. L methionine R oxide transport via ABC system (METSRabc)
   ATP [cytosol] + H2O [cytosol] + L methionine R oxide [extracellular space] -> ADP [cytosol] + H+ [cytosol] + Phosphate [cytosol] + L methionine R oxide [cytosol]
   Genes: NZ_CP019962_1_392 or (NZ_CP019962_1_2483 and NZ_CP019962_1_2484 and NZ_CP019962_1_2485)

99. Magnesium transport via ABC system (MG2abc), EC 3.6.3.2
   ATP [cytosol] + H2O [cytosol] + Magnesium [extracellular space] -> ADP [cytosol] + H+ [cytosol] + Magnesium [cytosol] + Phosphate [cytosol]
   Genes: NZ_CP019962_1_2495 or NZ_CP019962_1_3772

100. Magnesium transport in/out via permease (no H+) (MGt5)
   Magnesium [extracellular space] -> Magnesium [cytosol]
   Genes: NZ_CP019962_1_2082

101. Manganese transport via ABC system (MNabc), EC 3.6.3.35
   ATP [cytosol] + H2O [cytosol] + Mn2+ [extracellular space] -> ADP [cytosol] + H+ [cytosol] + Mn2+ [cytosol] + Phosphate [cytosol]
   Genes: NZ_CP019962_1_211

102. Mannitol transport via PEP:Pyr PTS (MNLpts)
   Phosphoenolpyruvate [cytosol] + D-Mannitol [extracellular space] -> D-Mannitol 1-phosphate [cytosol] + Pyruvate [cytosol]
   Genes: (NZ_CP019962_1_2335 and NZ_CP019962_1_2336) or (NZ_CP019962_1_2335 and NZ_CP019962_1_2336 and NZ_CP019962_1_348)

103. Manganese transport in via proton symport (MNt2)
   H+ [extracellular space] + Mn2+ [extracellular space] -> H+ [cytosol] + Mn2+ [cytosol]
   Genes: NZ_CP019962_1_2525

104. Molybdate transport via ABC system (MOBDabc), EC 3.6.3.29
   ATP [cytosol] + H2O [cytosol] + Molybdate [extracellular space] -> ADP [cytosol] + H+ [cytosol] + Molybdate [cytosol] + Phosphate [cytosol]
   Genes: NZ_CP019962_1_3663 or (NZ_CP019962_1_3710 and NZ_CP019962_1_3711 and NZ_CP019962_1_3712)

105. Methanesulfonate transport via ABC system (MSO3abc)
   ATP [cytosol] + H2O [cytosol] + Methanesulfonate [extracellular space] -> ADP [cytosol] + H+ [cytosol] + Methanesulfonate [cytosol] + Phosphate [cytosol]
   Genes: NZ_CP019962_1_2586

106. Nickel transport via ABC system (NIabc), EC 3.6.3.24
   ATP [cytosol] + H2O [cytosol] + Nickel [extracellular space] -> ADP [cytosol] + H+ [cytosol] + Nickel [cytosol] + Phosphate [cytosol]
   Genes: NZ_CP019962_1_1470 or NZ_CP019962_1_2483 or (NZ_CP019962_1_453 and NZ_CP019962_1_454 and NZ_CP019962_1_455 and NZ_CP019962_1_456)

107. Nitrite transport in via proton symport, reversible (NO2t2r)
   H+ [extracellular space] + Nitrite [extracellular space] <-> H+ [cytosol] + Nitrite [cytosol]

108. Nitrate transport in via proton symport (NO3t2)
   H+ [extracellular space] + Nitrate [extracellular space] -> H+ [cytosol] + Nitrate [cytosol]

109. O-antigen unit (O5) translocase (OAO5t3pp)
   H+ [periplasm] + Undecaprenyl diphosphate galactose-rhamnose-mannose-abequose-acetyl [cytosol] -> H+ [cytosol] + Undecaprenyl diphosphate galactose-rhamnose-mannose-abequose-acetyl [periplasm]

110. O-antigen unit (O5) translocase (OAO5t3ex)
   Undecaprenyl diphosphate galactose-rhamnose-mannose-abequose-acetyl [periplasm] -> Undecaprenyl diphosphate galactose-rhamnose-mannose-abequose-acetyl [extracellular space]

111. Octadecanoate transport via proton symport (OCDCAt2pp)
   H+ [periplasm] + Octadecanoate (n-C18:0) [periplasm] -> H+ [cytosol] + Octadecanoate (n-C18:0) [cytosol]

112. Octadecenoate transport via proton symport (OCDCEAt2pp)
   H+ [periplasm] + Octadecenoate (n-C18:1) [periplasm] -> H+ [cytosol] + Octadecenoate (n-C18:1) [cytosol]

113. PACt2r
   H+ [extracellular space] + Phenylacetic acid [extracellular space] <-> H+ [cytosol] + Phenylacetic acid [cytosol]

114. Pdima translocase (PDIMAT)
   Phthiocerol dimycocerosate A (Mtb) [cytosol] -> Phthiocerol dimycocerosate A (Mtb) [extracellular space]

115. Phosphate transport via ABC system (PIabc), EC 3.6.3.27
   ATP [cytosol] + H2O [cytosol] + Phosphate [extracellular space] -> ADP [cytosol] + H+ [cytosol] + 2 Phosphate [cytosol]
   Genes: NZ_CP019962_1_3988 or NZ_CP019962_1_3990 or (NZ_CP019962_1_3929 and NZ_CP019962_1_3989) or (NZ_CP019962_1_3988 and NZ_CP019962_1_3989 and NZ_CP019962_1_3990 and NZ_CP019962_1_3991)

116. Phosphate transport in/out via three Na+ symporter (PIt7)
   3 Sodium [extracellular space] + Phosphate [extracellular space] -> 3 Sodium [cytosol] + Phosphate [cytosol]
   Genes: NZ_CP019962_1_1852

117. L-proline transport via ABC system (PROabc)
   ATP [cytosol] + H2O [cytosol] + L-Proline [extracellular space] -> ADP [cytosol] + H+ [cytosol] + Phosphate [cytosol] + L-Proline [cytosol]
   Genes: NZ_CP019962_1_2039 or NZ_CP019962_1_2040 or NZ_CP019962_1_3553 or (NZ_CP019962_1_2038 and NZ_CP019962_1_2040)

118. Putrescine transport via ABC system (PTRCabc), EC 3.6.3.31
   ATP [cytosol] + H2O [cytosol] + Putrescine [extracellular space] -> ADP [cytosol] + H+ [cytosol] + Phosphate [cytosol] + Putrescine [cytosol]
   Genes: NZ_CP019962_1_3553 or NZ_CP019962_1_3621 or NZ_CP019962_1_4043 or (NZ_CP019962_1_4043 and NZ_CP019962_1_4044)

119. QUINtex
   Quinate [extracellular space] <-> Quinate [periplasm]

120. Raffinose transport in via proton symport (RAFFINt2)
   H+ [extracellular space] + Raffinose [extracellular space] -> H+ [cytosol] + Raffinose [cytosol]

121. Riboflavin transport in via proton symport (RIBFLVt2)
   H+ [extracellular space] + Riboflavin [extracellular space] -> H+ [cytosol] + Riboflavin [cytosol]
   Genes: NZ_CP019962_1_2496

122. L-rhamnose transport (ATP-dependent) (RMNabc)
   ATP [cytosol] + H2O [cytosol] + L-Rhamnose [extracellular space] -> ADP [cytosol] + H+ [cytosol] + Phosphate [cytosol] + L-Rhamnose [cytosol]
   Genes: NZ_CP019962_1_2704 and NZ_CP019962_1_2705

123. Ferredoxin:NAD oxidoreductase ( 2 protons traslocation) (RNF)
   3 H+ [cytosol] + NAD+ [cytosol] + Ferredoxin (reduced form 4:2) [cytosol] -> NADH [cytosol] + 2 H+ [extracellular space] + Ferredoxin (oxidized form 4:2) [cytosol]
   Genes: NZ_CP019962_1_3914 and NZ_CP019962_1_3915 and NZ_CP019962_1_3916 and NZ_CP019962_1_3917 and NZ_CP019962_1_3918 and NZ_CP019962_1_3919

124. Salicin transport via PEP:Pyr PTS (SALCpts)
   Phosphoenolpyruvate [cytosol] + Salicin [extracellular space] -> Pyruvate [cytosol] + Salicin 6-phosphate [cytosol]
   Genes: NZ_CP019962_1_2335 and NZ_CP019962_1_2336

125. Sulfate transport in via proton symport (SO4t2)
   H+ [extracellular space] + Sulfate [extracellular space] -> H+ [cytosol] + Sulfate [cytosol]
   Genes: NZ_CP019962_1_1863

126. Spermidine transport via ABC system (SPMDabc), EC 3.6.3.31
   ATP [cytosol] + H2O [cytosol] + Spermidine [extracellular space] -> ADP [cytosol] + H+ [cytosol] + Phosphate [cytosol] + Spermidine [cytosol]
   Genes: NZ_CP019962_1_3553 or NZ_CP019962_1_3621 or NZ_CP019962_1_4043 or (NZ_CP019962_1_4043 and NZ_CP019962_1_4044)

127. Sulfur diffusion (St)
   Sulfur [extracellular space] <-> Sulfur [cytosol]
   Genes: none (spontaneous)

128. Succinate transport via diffusion (periplasm to cytosol) (SUCCtpp)
   H+ [periplasm] + Succinate [periplasm] -> H+ [cytosol] + Succinate [cytosol]

129. Tartrate/succinate antiporter (TARTRt7)
   Succinate [cytosol] + L-tartrate [extracellular space] <-> L-tartrate [cytosol] + Succinate [extracellular space]
   Genes: NZ_CP019962_1_756

130. Sucrose transport via PEP:Pyr PTS (SUCpts)
   Phosphoenolpyruvate [cytosol] + Sucrose [extracellular space] -> Pyruvate [cytosol] + Sucrose 6-phosphate [cytosol]
   Genes: NZ_CP019962_1_2335 and NZ_CP019962_1_2336

131. Sucrose ABC transporter (periplasm) (SUCRabcpp_syn)
   ATP [cytosol] + H2O [cytosol] + Sucrose [periplasm] -> ADP [cytosol] + H+ [cytosol] + Phosphate [cytosol] + Sucrose [cytosol]
   Genes: NZ_CP019962_1_495

132. Sulfate transport via ABC system (SULabc), EC 3.6.3.25
   ATP [cytosol] + H2O [cytosol] + Sulfate [extracellular space] -> ADP [cytosol] + H+ [cytosol] + Phosphate [cytosol] + Sulfate [cytosol]
   Genes: NZ_CP019962_1_2420 or NZ_CP019962_1_3553 or NZ_CP019962_1_3663

133. Taurine transport via ABC system (TAURabc), EC 3.6.3.36
   ATP [cytosol] + H2O [cytosol] + Taurine [extracellular space] -> ADP [cytosol] + H+ [cytosol] + Phosphate [cytosol] + Taurine [cytosol]
   Genes: NZ_CP019962_1_2586 or (NZ_CP019962_1_2586 and NZ_CP019962_1_261) or (NZ_CP019962_1_4003 and NZ_CP019962_1_4004 and NZ_CP019962_1_4005)

134. Thiamine transport via ABC system (THMabc)
   ATP [cytosol] + H2O [cytosol] + Thiamin [extracellular space] -> ADP [cytosol] + H+ [cytosol] + Phosphate [cytosol] + Thiamin [cytosol]
   Genes: NZ_CP019962_1_2142

135. L threonine reversible transport via proton symport (THRt2r)
   H+ [extracellular space] + L-Threonine [extracellular space] <-> H+ [cytosol] + L-Threonine [cytosol]
   Genes: NZ_CP019962_1_3559

136. Trehalose transport via PEP:Pyr PTS (TREpts), EC 2.7.1.69
   Phosphoenolpyruvate [cytosol] + Trehalose [extracellular space] -> Pyruvate [cytosol] + Alpha,alpha'-Trehalose 6-phosphate [cytosol]
   Genes: NZ_CP019962_1_2335 and NZ_CP019962_1_2336

137. Thiosulfate transport via ABC system (TSULabc), EC 3.6.3.25
   ATP [cytosol] + H2O [cytosol] + Thiosulfate [extracellular space] -> ADP [cytosol] + H+ [cytosol] + Phosphate [cytosol] + Thiosulfate [cytosol]
   Genes: NZ_CP019962_1_3553 or NZ_CP019962_1_3663

138. Tetradecanoate transport via proton symport (TTDCAt2pp)
   H+ [periplasm] + Tetradecanoate (n-C14:0) [periplasm] -> H+ [cytosol] + Tetradecanoate (n-C14:0) [cytosol]

139. Urate permease (URATEt_1)
   H+ [extracellular space] + Urate [extracellular space] <-> H+ [cytosol] + Urate [cytosol]
   Genes: NZ_CP019962_1_3723

140. L-valine transport via ABC system (VALabc)
   ATP [cytosol] + H2O [cytosol] + L-Valine [extracellular space] -> ADP [cytosol] + H+ [cytosol] + Phosphate [cytosol] + L-Valine [cytosol]
   Genes: (NZ_CP019962_1_1741 and NZ_CP019962_1_1742) or (NZ_CP019962_1_1739 and NZ_CP019962_1_1740 and NZ_CP019962_1_1741 and NZ_CP019962_1_1742 and NZ_CP019962_1_1743)

141. L valine reversible transport via proton symport (VALt2r)
   H+ [extracellular space] + L-Valine [extracellular space] <-> H+ [cytosol] + L-Valine [cytosol]
   Genes: NZ_CP019962_1_552 or (NZ_CP019962_1_3286 and NZ_CP019962_1_3287)

142. Xanthine transport in via proton symport (XANt2)
   H+ [extracellular space] + Xanthine [extracellular space] -> H+ [cytosol] + Xanthine [cytosol]
   Genes: NZ_CP019962_1_3723

143. Xylotriose ABC transport (XYL3abc)
   ATP [cytosol] + H2O [cytosol] + Xylotriose [extracellular space] -> ADP [cytosol] + H+ [cytosol] + Phosphate [cytosol] + Xylotriose [cytosol]

144. D-xylose transport via ABC system (XYLabc)
   ATP [cytosol] + H2O [cytosol] + D-Xylose [extracellular space] -> ADP [cytosol] + H+ [cytosol] + Phosphate [cytosol] + D-Xylose [cytosol]
   Genes: NZ_CP019962_1_491 or (NZ_CP019962_1_1851 and NZ_CP019962_1_2961) or (NZ_CP019962_1_2704 and NZ_CP019962_1_2705)

145. Oligo-xylan ABC transport (XYLANabc)
   ATP [cytosol] + H2O [cytosol] + Xylan (4 backbone units, 1 glcur side chain) [extracellular space] -> ADP [cytosol] + H+ [cytosol] + Phosphate [cytosol] + Xylan (4 backbone units, 1 glcur side chain) [cytosol]
   Genes: NZ_CP019962_1_2704 and NZ_CP019962_1_2705

146. Xylobiose ABC transport (XYLBabc)
   ATP [cytosol] + H2O [cytosol] + Xylobiose [extracellular space] -> ADP [cytosol] + H+ [cytosol] + Phosphate [cytosol] + Xylobiose [cytosol]

147. Zinc transport via ABC system (ZNabc), EC 3.6.3.5
   ATP [cytosol] + H2O [cytosol] + Zinc [extracellular space] -> ADP [cytosol] + H+ [cytosol] + Phosphate [cytosol] + Zinc [cytosol]
   Genes: NZ_CP019962_1_211

148. Acetoin transport via ABC system (ACTNabc)
   ATP [cytosol] + H2O [cytosol] + R Acetoin [extracellular space] -> ADP [cytosol] + H+ [cytosol] + Phosphate [cytosol] + R Acetoin [cytosol]
   Genes: NZ_CP019962_1_2968 and NZ_CP019962_1_3006 and NZ_CP019962_1_545

149. Acetoin efflux  via ABC system (ACTNabc1)
   ATP [cytosol] + H2O [cytosol] + R Acetoin [cytosol] -> ADP [cytosol] + H+ [cytosol] + Phosphate [cytosol] + R Acetoin [extracellular space]
   Genes: NZ_CP019962_1_2968 and NZ_CP019962_1_3006 and NZ_CP019962_1_545

150. Copper transport via ABC system (Cuabc), EC 3.6.3.4
   ATP [cytosol] + H2O [cytosol] + Cu2+ [extracellular space] -> ADP [cytosol] + Cu2+ [cytosol] + H+ [cytosol] + Phosphate [cytosol]

151. Copper export via ATPase (Cut1), EC 3.6.3.4
   ATP [cytosol] + Cu2+ [cytosol] + H2O [cytosol] -> ADP [cytosol] + H+ [cytosol] + Phosphate [cytosol] + Cu2+ [extracellular space]
   Genes: NZ_CP019962_1_3735 or NZ_CP019962_1_544

152. D-ribose transport via ABC system (RIBabc), EC 3.6.3.17
   ATP [cytosol] + H2O [cytosol] + D-Ribose [extracellular space] -> ADP [cytosol] + H+ [cytosol] + Phosphate [cytosol] + D-Ribose [cytosol]
   Genes: NZ_CP019962_1_301 or NZ_CP019962_1_554 or (NZ_CP019962_1_554 and NZ_CP019962_1_580)

153. D ribose transport out via ABC system (RIBabc1)
   ATP [cytosol] + H2O [cytosol] + D-Ribose [cytosol] -> ADP [cytosol] + H+ [cytosol] + Phosphate [cytosol] + D-Ribose [extracellular space]
   Genes: NZ_CP019962_1_554